Cardiolipin Biosynthesis CL(18:4(6Z,9Z,12Z,15Z)/20:5(5Z,8Z,11Z,14Z,17Z)/20:2(11Z,14Z)/20:3(11Z,14Z,17Z)) (SMP0660923)

Organism: Rattus norvegicus
Category: Metabolite Pathway / Metabolic

Summary
Cardiolipin (CL) is an important component of the inner mitochondrial membrane where it constitutes about 20% of the total lipid composition. It is essential for the optimal function of numerous enzymes that are involved in mitochondrial energy metabolism (Wikipedia). Cardiolipin biosynthesis occurs mainly in the mitochondria, but there also exists an alternative synthesis route for CDP-diacylglycerol that takes place in the endoplasmic reticulum. This second route may supplement this pathway. All membrane-localized enzymes are coloured dark green in the image. First, dihydroxyacetone phosphate (or glycerone phosphate) from glycolysis is used by the cytosolic enzyme glycerol-3-phosphate dehydrogenase [NAD(+)] to synthesize sn-glycerol 3-phosphate. Second, the mitochondrial outer membrane enzyme glycerol-3-phosphate acyltransferase esterifies an acyl-group to the sn-1 position of sn-glycerol 3-phosphate to form 1-acyl-sn-glycerol 3-phosphate (lysophosphatidic acid or LPA). Third, the enzyme 1-acyl-sn-glycerol-3-phosphate acyltransferase converts LPA into phosphatidic acid (PA or 1,2-diacyl-sn-glycerol 3-phosphate) by esterifying an acyl-group to the sn-2 position of the glycerol backbone. PA is then transferred to the inner mitochondrial membrane to continue cardiolipin synthesis. Fourth, magnesium-dependent phosphatidate cytidylyltransferase catalyzes the conversion of PA into CDP-diacylglycerol. Fifth, CDP-diacylglycerol--glycerol-3-phosphate 3-phosphatidyltransferase synthesizes phosphatidylglycerophosphate (PGP). Sixth, phosphatidylglycerophosphatase and protein-tyrosine phosphatase dephosphorylates PGP to form phosphatidylglycerol (PG). Last, cardiolipin synthase catalyzes the synthesis of cardiolipin by transferring a phosphatidyl group from a second CDP-diacylglycerol to PG. It requires a divalent metal cation cofactor.

References
PMID 15057822, PMID 22673903, PMID 15489334, PMID 15632090